Cardiolipin Biosynthesis CL(i-12:0/i-13:0/16:0/i-16:0) (SMP0380914)

Organism: Homo sapiens
Category: Metabolite Pathway / Metabolic

Description
Cardiolipin (CL) is an important component of the inner mitochondrial membrane where it constitutes about 20% of the total lipid composition. It is essential for the optimal function of numerous enzymes that are involved in mitochondrial energy metabolism (Wikipedia). Cardiolipin biosynthesis occurs mainly in the mitochondria, but there also exists an alternative synthesis route for CDP-diacylglycerol that takes place in the endoplasmic reticulum. This second route may supplement this pathway. All membrane-localized enzymes are coloured dark green in the image. First, dihydroxyacetone phosphate (or glycerone phosphate) from glycolysis is used by the cytosolic enzyme glycerol-3-phosphate dehydrogenase [NAD(+)] to synthesize sn-glycerol 3-phosphate. Second, the mitochondrial outer membrane enzyme glycerol-3-phosphate acyltransferase esterifies an acyl-group to the sn-1 position of sn-glycerol 3-phosphate to form 1-acyl-sn-glycerol 3-phosphate (lysophosphatidic acid or LPA). Third, the enzyme 1-acyl-sn-glycerol-3-phosphate acyltransferase converts LPA into phosphatidic acid (PA or 1,2-diacyl-sn-glycerol 3-phosphate) by esterifying an acyl-group to the sn-2 position of the glycerol backbone. PA is then transferred to the inner mitochondrial membrane to continue cardiolipin synthesis. Fourth, magnesium-dependent phosphatidate cytidylyltransferase catalyzes the conversion of PA into CDP-diacylglycerol. Fifth, CDP-diacylglycerol--glycerol-3-phosphate 3-phosphatidyltransferase synthesizes phosphatidylglycerophosphate (PGP). Sixth, phosphatidylglycerophosphatase and protein-tyrosine phosphatase dephosphorylates PGP to form phosphatidylglycerol (PG). Last, cardiolipin synthase catalyzes the synthesis of cardiolipin by transferring a phosphatidyl group from a second CDP-diacylglycerol to PG. It requires a divalent metal cation cofactor.

Reactions among these elements
1. Dihydroxyacetone phosphate + NADH => Glycerol 3-phosphate + NAD; enzyme: Glycerol-3-phosphate dehydrogenase [NAD(+)], cytoplasmic (GPD1)
2. Isododecanoyl-CoA + Glycerol 3-phosphate => Coenzyme A + LysoPA(i-12:0/0:0); enzyme: Glycerol-3-phosphate acyltransferase (GPAM)
3. LysoPA(i-12:0/0:0) + Isotridecanoyl-CoA => PA(i-12:0/i-13:0) + Coenzyme A; enzyme: 1-Acyl-sn-glycerol-3-phosphate acyltransferase epsilon (AGPAT5)
4. Cytidine triphosphate + PA(i-12:0/i-13:0) => Pyrophosphate + CDP-DG(i-12:0/i-13:0); enzyme: Phosphatidate cytidylyltransferase 2 (CDS2)
5. CDP-DG(i-12:0/i-13:0) + Glycerol 3-phosphate => PGP(i-12:0/i-13:0) + Cytidine monophosphate; enzyme: CDP-diacylglycerol--glycerol-3-phosphate 3-phosphatidyltransferase, mitochondrial (PGS1)

Proteins
Glycerol-3-phosphate dehydrogenase [NAD(+)], cytoplasmic (GPD1, P21695); 1-Acyl-sn-glycerol-3-phosphate acyltransferase epsilon (AGPAT5, Q9NUQ2); Phosphatidate cytidylyltransferase 2 (CDS2, O95674); CDP-diacylglycerol--glycerol-3-phosphate 3-phosphatidyltransferase, mitochondrial (PGS1, Q32NB8); Phosphatidylglycerophosphatase and protein-tyrosine phosphatase 1 (PTPMT1, Q8WUK0); Cardiolipin synthase (CRLS1, Q9UJA2); Glycerol-3-phosphate acyltransferase

Genes in the diagram
GPAM

Metabolites
CDP-DG(i-12:0/i-13:0); Coenzyme A; Cytidine monophosphate; Cytidine triphosphate; Dihydroxyacetone phosphate; Glycerol 3-phosphate; Hydrogen Ion; Isododecanoyl-CoA; Isotridecanoyl-CoA; LysoPA(i-12:0/0:0); NAD; NADH; PA(i-12:0/i-13:0); PG(16:0/16:0); PGP(i-12:0/i-13:0); Phosphate; Pyrophosphate; Water

References
PMID 16678169, PMID 21173190, PMID 22409430, PMID 18238778, PMID 16460752, PMID 24549054, PMID 7772607, PMID 14702039, PMID 17974005